Orth2011_E.coli_MetabolicNetwork (yashjonjale/iGEM-IITB): Pentose Phosphate Pathway
Organism: Escherichia coli str. K-12 substr. MG1655
12 reactions and 15 genes.

reaction | equation | compartment | EC | gene rule | PMID
G6PDH2r: glucose 6-phosphate dehydrogenase | D-Glucose 6-phosphate + NADP+ ⇌ 6-phospho-D-glucono-1,5-lactone + H+ + NADPH | cytoplasm | 1.1.1.49 | zwf [b1852] | -
PGL: 6-phosphogluconolactonase | 6-phospho-D-glucono-1,5-lactone + H2O → 6-Phospho-D-gluconate + H+ | cytoplasm | 3.1.1.31 | pgl [b0767] | -
EDD: 6-phosphogluconate dehydratase | 6-Phospho-D-gluconate → 2-Dehydro-3-deoxy-D-gluconate 6-phosphate + H2O | cytoplasm | 4.2.1.12 | edd [b1851] | -
EDA: 2-dehydro-3-deoxy-phosphogluconate aldolase | 2-Dehydro-3-deoxy-D-gluconate 6-phosphate → Glyceraldehyde 3-phosphate + Pyruvate | cytoplasm | 4.1.2.14 | eda [b1850] | -
TALA: transaldolase | Glyceraldehyde 3-phosphate + Sedoheptulose 7-phosphate ⇌ D-Erythrose 4-phosphate + D-Fructose 6-phosphate | cytoplasm | 2.2.1.2 | talA [b2464] or talB [b0008] | -
FBA3: Sedoheptulose 1,7-bisphosphate D-glyceraldehyde-3-phosphate-lyase | Sedoheptulose 1,7-bisphosphate ⇌ Dihydroxyacetone phosphate + D-Erythrose 4-phosphate | cytoplasm | 4.1.2.13 | fbaA [b2925] | -
TKT2: transketolase | D-Erythrose 4-phosphate + D-Xylulose 5-phosphate ⇌ D-Fructose 6-phosphate + Glyceraldehyde 3-phosphate | cytoplasm | 2.2.1.1 | tktA [b2935] or tktB [b2465] | -
TKT1: transketolase | alpha-D-Ribose 5-phosphate + D-Xylulose 5-phosphate ⇌ Glyceraldehyde 3-phosphate + Sedoheptulose 7-phosphate | cytoplasm | 2.2.1.1 | tktA [b2935] or tktB [b2465] | -
PFK_3: phosphofructokinase (s7p) | ATP + Sedoheptulose 7-phosphate → ADP + H+ + Sedoheptulose 1,7-bisphosphate | cytoplasm | 2.7.1.11 | pfkA [b3916] | -
GND: phosphogluconate dehydrogenase | 6-Phospho-D-gluconate + NADP+ → CO2 + NADPH + D-Ribulose 5-phosphate | cytoplasm | 1.1.1.44 | gnd [b2029] | -
RPE: ribulose 5-phosphate 3-epimerase | D-Ribulose 5-phosphate ⇌ D-Xylulose 5-phosphate | cytoplasm | 5.1.3.1 | sgcE [b4301] or rpe [b3386] | -
RPI: ribose-5-phosphate isomerase | alpha-D-Ribose 5-phosphate ⇌ D-Ribulose 5-phosphate | cytoplasm | 5.3.1.6 | rpiA [b2914] or rpiB [b4090] | -